A KEGG organism pathway
Organism: Staphylococcus aureus subsp. aureus ED98 (Prokaryotes > Bacteria > Bacilli > Staphylococcus)
Derived from the reference map by orthology, which does not show that the pathway is active here.

Reactions:
- Malonyl-CoA + Acyl-carrier protein => Malonyl-[acyl-carrier protein]. Malonyl-CoA + Acyl-carrier protein <=> CoA + Malonyl-[acyl-carrier protein] (R01626, EC 2.3.1.39). Catalysed by [acyl-carrier-protein] S-malonyltransferase: fabD (SAAV_1202).
- Apo-[acyl-carrier protein] => Acyl-carrier protein. CoA + Apo-[acyl-carrier protein] <=> Adenosine 3',5'-bisphosphate + Acyl-carrier protein (R01625, EC 2.7.8.7). Catalysed by holo-[acyl-carrier protein] synthase: acpS (SAAV_2124).

Name of this pathway: Mycolic acid biosynthesis - Staphylococcus aureus subsp. aureus ED98
KEGG pathway sad00074
Class: Metabolism > Lipid metabolism
